One subsystem of 303.754 (emmamglass/ProbioticsAndWomensHealth), a genome-scale metabolic model of Pseudomonas putida: 28 reactions and 64 genes.
The model file names no subsystems; reactions are grouped by the subsystem or pathway that their identifiers have in BiGG, VMH, KEGG or MetaCyc, so a group may be only a fragment of its pathway.
Identifiers like ppuh:B479_07550 are KEGG genes, often of other species, which seem to stand in for this genome's matching genes.

1. Phenylalanine Transaminase, EC 2.6.1.1, 2.6.1.5, 2.6.1.57
   Phenylpyruvate + L-Glutamate ⇌ L-Phenylalanine + 2-Oxoglutarate  (cytosol)
   Genes: ppuh:B479_07550 or ppuh:B479_05140 or ppuh:B479_15335 or tro:trd_A0452

2. L-Phenylalanine Carboxy-Lyase (Phenylethylamine-Forming), EC 4.1.1.28, 4.1.1.53
   L-Phenylalanine + H+ → Phenethylamine + CO2  (cytosol)
   Genes: ppuh:B479_10915

3. Aminephen-Rxn.P, EC 1.4.3.21, 1.4.3.4, 1.4.3.6
   H2O + O2 + Phenethylamine → alpha-Tolualdehyde + NH3 + H2O2  (cytosol)
   Genes: psec:CCOS191_3239 or psec:CCOS191_3230 or ppuh:B479_24380

4. Aldehyde Dehydrogenase (Phenylacetaldehyde, Nad), EC 1.2.1.39, 1.2.1.5
   H2O + NAD + alpha-Tolualdehyde ⇌ NADH + H+ + PACT  (cytosol)
   Genes: ppuh:B479_14565

5. Phenylacetate-Coa Ligase, EC 6.2.1.30
   PACT + ATP + CoA → Phenylacetyl-CoA + PPi + AMP + 2 H+  (cytosol)
   Genes: dwd:DSCW_47150 or dalk:DSCA_28400 or ppt:PPS_2692

6. R09840, EC 3.1.2.-
   H2O + Phenylacetyl-CoA → 2-phenylacetate + CoA + H+  (cytosol)
   Genes: smaz:LH19_09295 or ome:OLMES_4363 or bsol:FSW04_06365 or ppt:PPS_2690 or halp:DOS48_13915

7. Phenylacetyl-Coa:Oxygen Oxidoreductase (1,2-Epoxidizing), EC 1.14.13.149
   NADPH + O2 + H+ + Phenylacetyl-CoA → H2O + NADP + 2-(1,2-Epoxy-1,2-dihydrophenyl)acetyl-CoA  (cytosol)
   Genes: ppuh:B479_13150 or pmon:X969_12810 or ppuh:B479_13145 or ppt:PPS_2694 or ppuh:B479_13130 or ccro:CMC5_083220

8. phenylacetyl-CoA:quinone oxidoreductase, EC 1.17.5.1
   H2O + 2 Chinone + Phenylacetyl-CoA ⇌ Phenylglyoxylyl-CoA + 2 Quinol  (cytosol)
   Genes: tcl:Tchl_0105

9. phenylglyoxylyl-CoA hydrolase, EC 3.1.2.25
   H2O + Phenylglyoxylyl-CoA → CoA + H+ + Benzoylformate  (cytosol)
   Genes: tcl:Tchl_0105

10. 2-phenylacetamide amidohydrolase, EC 3.5.1.4
   H2O + H+ + 2-Phenylacetamide ⇌ NH3 + PACT  (cytosol)
   Genes: lagg:B0E33_10030 or vei:Veis_0353 or ppuh:B479_14830 or ppuh:B479_14005 or mvq:MYVA_1393

11. L-Phenylalanine:Oxygen Oxidoreductase (Decarboxylating), EC 1.11.1.21, 1.11.1.7, 1.13.12.9
   O2 + L-Phenylalanine → 2-Phenylacetamide + H2O + CO2  (cytosol)
   Genes: ppuh:B479_15735

12. L-Phenylalanine,Tetrahydrobiopterin:Oxygen Oxidoreductase (4-Hydroxylating), EC 1.14.16.1
   Tetrahydrobiopterin + O2 + L-Phenylalanine → H2O + L-Tyrosine + Dihydrobiopterin  (cytosol)
   Genes: ppud:DW66_4271

13. 2,3-Dehydroadipyl-Coa Hydratase, EC 4.2.1.17
   (3S)-3-Hydroxyadipyl-CoA ⇌ 5-Carboxy-2-pentenoyl-CoA + H2O  (cytosol)
   Genes: ppt:PPS_1829 or ppuh:B479_08300 or anx:ACH33_09500 or ppuh:B479_17090 or dex:HWD60_13890 or nao:Y958_07130 or ppuh:B479_13100 or ppuh:B479_07185

14. 3-oxo-5,6-dehydrosuberyl-CoA thiolase, EC 2.3.1.16
   (5Z)-7-carboxy-3-oxohept-5-enoyl-CoA + CoA ⇌ Acetyl-CoA + 5-Carboxy-2-pentenoyl-CoA  (cytosol)
   Genes: nfa:NFA_41970 or ppuh:B479_15850 or aalg:AREALGSMS7_02917 or ppuh:B479_13105 or izh:FEM41_18560

15. Succinyl-CoA:acetyl-CoA C-acyltransferase, EC 2.3.1.-, 2.3.1.16, 2.3.1.174
   Acetyl-CoA + Succinyl-CoA ⇌ 3-Oxoadipyl-CoA + CoA  (cytosol)
   Genes: ppuh:B479_13120 or ppt:PPS_1700 or ppt:PPS_4276

16. 3-Hydroxyadipyl-Coa Dehydrogenase, EC 1.1.1.157, 1.1.1.35
   NAD + (3S)-3-Hydroxyadipyl-CoA ⇌ 3-Oxoadipyl-CoA + NADH + H+  (cytosol)
   Genes: ppuh:B479_08300 or ppt:PPS_3225 or pmon:X969_12780

17. 2-hydroxy-6-ketononotrienedioate hydrolase, EC 3.7.1.-, 3.7.1.14
   2-Hydroxy-6-ketononatrienedioate + H2O → Oxopent-4-enoate + H+ + Fumarate  (cytosol)
   Genes: acin:CBP34_06360

18. 2-oxopent-4-enoate hydratase, EC 4.2.1.80
   Oxopent-4-enoate + H2O ⇌ 4-Hydroxy-2-oxovalerate  (cytosol)
   Genes: ebw:BWG_0239

19. 4-Hydroxy-2-Oxopentanoate Pyruvate-Lyase (Acetaldehyde-Forming), EC 4.1.3.39
   Pyruvate + Acetaldehyde ⇌ 4-Hydroxy-2-oxovalerate  (cytosol)
   Genes: arp:NIES39_A00060

20. 2-Hydroxy-6-Oxonona-2,4-Diene-1,9-Dioate Succinylhydrolase, EC 3.7.1.-, 3.7.1.14
   2-Hydroxy-6-oxonona-2,4-diene-1,9-dioate + H2O → Succinate + H+ + Oxopent-4-enoate  (cytosol)
   Genes: acin:CBP34_06360

21. 2-(1,2-Epoxy-1,2-Dihydrophenyl)Acetyl-Coa Isomerase, EC 5.3.3.18
   2-Oxepin-2(3H)-ylideneacetyl-CoA → 2-(1,2-Epoxy-1,2-dihydrophenyl)acetyl-CoA  (cytosol)
   Genes: nfa:NFA_41970 or ppuh:B479_15850 or aalg:AREALGSMS7_02917 or ppuh:B479_13105 or izh:FEM41_18560

22. Phenylpyruvate Dioxygenase, EC 1.13.11.27
   O2 + Phenylpyruvate → 2-Hydroxyphenylacetate + CO2  (cytosol)
   Genes: ppud:DW66_2359 or leb:G7066_01920 or dac:Daci_4795 or ppt:PPS_2913

23. trans-Cinnamate,NADH:oxygen oxidoreductase (2,3-hydroxylating), EC 1.14.12.19
   (E)-Cinnamate + NADH + O2 + H+ → cis-3-(3-Carboxyethenyl)-3,5-cyclohexadiene-1,2-diol + NAD  (cytosol)
   Genes: ypac:CEW88_21390 or rub:GBA63_09830 or rxy:Rxyl_2822

24. 2-oxepin-2(3H)-ylideneacetyl-CoA hydrolyase, EC 3.3.2.12, 3.7.1.16
   2-Oxepin-2(3H)-ylideneacetyl-CoA + H2O ⇌ (5Z)-3,8-dioxooct-5-enoyl-CoA  (cytosol)
   Genes: ppj:RK21_01979

25. 3-Oxo-5,6-Dehydrosuberyl-Coa Semialdehyde:Nadp+ Oxidoreductase, EC 1.17.1.7, 1.2.1.91
   (5Z)-3,8-dioxooct-5-enoyl-CoA + H2O + NADP ⇌ (5Z)-7-carboxy-3-oxohept-5-enoyl-CoA + NADPH + 2 H+  (cytosol)
   Genes: ppj:RK21_01979

26. Phenylpropanoate:NAD+ delta2-oxidoreductase, EC 1.3.1.31
   NADH + H+ + (E)-Cinnamate ⇌ Phenylpropanoate + NAD  (cytosol)
   Genes: nth:Nther_1849 or mas:Mahau_0110 or cga:Celgi_2720

27. 3-phenylpropanoate,NADH:oxygen oxidoreductase (2,3-hydroxylating), EC 1.14.12.19
   Phenylpropanoate + NADH + O2 + H+ → cis-3-(3-carboxyethyl)-3,5-cyclohexadiene-1,2-diol + NAD  (cytosol)
   Genes: ypac:CEW88_21390 or rub:GBA63_09830 or rxy:Rxyl_2822

28. N-Benzoylglycine amidohydrolase, EC 3.5.1.32
   Hippurate + H2O ⇌ Glycine + Benzoate  (cytosol)
   Genes: ppuh:B479_14015

Genes: dwd:DSCW_47150, dalk:DSCA_28400, ppt:PPS_2692, ppuh:B479_07550, ppuh:B479_05140, ppuh:B479_15335, tro:trd_A0452, ppt:PPS_1829, ppuh:B479_08300, anx:ACH33_09500, ppuh:B479_17090, dex:HWD60_13890, nao:Y958_07130, ppuh:B479_13100, ppuh:B479_07185, ppt:PPS_3225, pmon:X969_12780, smaz:LH19_09295, ome:OLMES_4363, bsol:FSW04_06365, ppt:PPS_2690, halp:DOS48_13915, acin:CBP34_06360, arp:NIES39_A00060, nfa:NFA_41970, ppuh:B479_15850, aalg:AREALGSMS7_02917, ppuh:B479_13105, izh:FEM41_18560, ppuh:B479_10915, ppuh:B479_13150, pmon:X969_12810, ppuh:B479_13145, ppt:PPS_2694, ppuh:B479_13130, ccro:CMC5_083220, ppud:DW66_2359, leb:G7066_01920, dac:Daci_4795, ppt:PPS_2913, ppuh:B479_13120, ppt:PPS_1700, ppt:PPS_4276, ppuh:B479_15735, psec:CCOS191_3239, psec:CCOS191_3230, ppuh:B479_24380, ypac:CEW88_21390, rub:GBA63_09830, rxy:Rxyl_2822, ppj:RK21_01979, tcl:Tchl_0105, ppud:DW66_4271, lagg:B0E33_10030, vei:Veis_0353, ppuh:B479_14830, ppuh:B479_14005, mvq:MYVA_1393, nth:Nther_1849, mas:Mahau_0110, cga:Celgi_2720, ebw:BWG_0239, ppuh:B479_14565, ppuh:B479_14015

Subsystem: Phenylalanine metabolism